Path2Models BMID000000142006: Novobiocin biosynthesis
Organism: Bifidobacterium animalis subsp. lactis BLC1
2 reactions and 3 genes.
The model assigns no subsystems; reactions are grouped by the KEGG pathway of their KEGG reaction, so a group may be only a fragment of its pathway. Arrows are two-way because the pipeline did not curate directions.

1. L-tyrosine:2-oxoglutarate aminotransferase (MNXR32524_i), EC 2.6.1.1, 2.6.1.5, 2.6.1.57, 2.6.1.9
   2-oxoglutarate + L-tyrosine zwitterion ⇌ 3-(4-hydroxyphenyl)pyruvate + L-glutamate  (intracellular)
   Genes: BLC1_0246 or BLC1_1186
   KEGG R00734

2. Prephenate:NAD+ oxidoreductase(decarboxylating) (MNXR4402_i), EC 1.3.1.12, 1.3.1.43, 1.3.1.52
   prephenate + NAD(+) ⇌ NADH(2-) + CO(2) + 3-(4-hydroxyphenyl)pyruvate  (intracellular)
   Genes: BLC1_1110
   KEGG R01728

Genes: BLC1_0246, BLC1_1186, BLC1_1110